Pseudomonas_aeruginosa_W91453_SEED_model (liaochen1988/Source_code_for_Pseudomonas_Metabolomics_Paper): genome-scale metabolic model of Pseudomonas aeruginosa
File PA_W91453_GMM.sbml in the GitHub repository liaochen1988/Source_code_for_Pseudomonas_Metabolomics_Paper.

The model has 1549 reactions, 1671 metabolites and 1008 genes. Metabolites by compartment: cytosol_0 1489, extracellular_0 182.
The model file names no subsystems; reactions are grouped by the subsystem or pathway that their identifiers have in BiGG, VMH, KEGG or MetaCyc, so a group may be only a fragment of its pathway.

Subsystems (reactions, genes):
- Reactions with no subsystem: 425, 321
- Transport: 105, 148
- Exchange and demand reactions: 93, 0
- Purine metabolism: 55, 56
- Pyrimidine metabolism: 39, 39
- Arginine and proline metabolism: 35, 48
- Glycine, serine and threonine metabolism: 32, 58
- Porphyrin and chlorophyll metabolism: 30, 21
- Fatty acid biosynthesis: 23, 17
- Valine, leucine and isoleucine degradation: 22, 33
- Glycolysis / Gluconeogenesis: 22, 36
- Cysteine and methionine metabolism: 21, 33
- Fatty acid elongation: 20, 20
- Histidine metabolism: 20, 30
- Glyoxylate and dicarboxylate metabolism: 20, 35
- Phenylalanine, tyrosine and tryptophan biosynthesis: 20, 27
- Alanine, aspartate and glutamate metabolism: 18, 25
- Lipopolysaccharide biosynthesis: 18, 14
- Pyruvate metabolism: 15, 20
- Propanoate metabolism: 14, 20
- Tyrosine metabolism: 14, 17
- Ubiquinone and other terpenoid-quinone biosynthesis: 14, 18
- Pentose phosphate pathway: 14, 19
- Folate biosynthesis: 13, 14
- Vitamin B6 metabolism: 13, 13
- Pantothenate and CoA biosynthesis: 13, 13
- Terpenoid backbone biosynthesis: 13, 8
- Lysine degradation: 12, 12
- Nicotinate and nicotinamide metabolism: 11, 18
- Benzoate degradation: 10, 14
- Fructose and mannose metabolism: 10, 14
- Citrate cycle (TCA cycle): 10, 14
- Tryptophan metabolism: 10, 9
- Amino sugar and nucleotide sugar metabolism: 10, 10
- Biosynthesis of unsaturated fatty acids: 10, 1
- One carbon pool by folate: 10, 7
- beta-Alanine metabolism: 9, 27
- Riboflavin metabolism: 9, 10
- Phenylalanine metabolism: 9, 21
- Glycerophospholipid metabolism: 9, 13
- Valine, leucine and isoleucine biosynthesis: 8, 7
- Lysine biosynthesis: 8, 4
- Glutathione metabolism: 7, 16
- Peptidoglycan biosynthesis: 7, 5
- Pentose and glucuronate interconversions: 7, 13
- Primary bile acid biosynthesis: 7, 10
- Starch and sucrose metabolism: 7, 5
- Aminobenzoate degradation: 7, 9
- Fatty Acid Degradation: 7, 26
- Retinol metabolism: 7, 9
- Naphthalene degradation: 7, 6
- Streptomycin biosynthesis: 6, 7
- Chlorocyclohexane and chlorobenzene degradation: 6, 5
- Thiamine metabolism: 6, 5
- Inositol phosphate metabolism: 6, 11
- Anthocyanin biosynthesis: 6, 1
- Nitrogen metabolism: 5, 5
- Phenylpropanoid biosynthesis: 5, 2
- Taurine and hypotaurine metabolism: 5, 9
- Carbon fixation in photosynthetic organisms: 5, 6
- Geraniol degradation: 4, 6
- D-Glutamine and D-glutamate metabolism: 4, 4
- Sulfur metabolism: 4, 6
- Isoquinoline alkaloid biosynthesis: 4, 2
- Biotin metabolism: 4, 4
- Glycerolipid metabolism: 4, 16
- Limonene and pinene degradation: 3, 2
- Methane metabolism: 3, 4
- alpha-Linolenic acid metabolism: 3, 5
- Phosphonate and phosphinate metabolism: 3, 4
- Zeatin biosynthesis: 3, 2
- Ascorbate and aldarate metabolism: 3, 4
- Steroid biosynthesis: 3, 2
- Galactose metabolism: 3, 4
- Butanoate metabolism: 3, 8
- Polycyclic aromatic hydrocarbon degradation: 3, 2
- Chloroalkane and chloroalkene degradation: 3, 7
- Drug metabolism - cytochrome P450: 3, 5
- Synthesis and degradation of ketone bodies: 3, 4
- Caprolactam degradation: 2, 2
- glycerol-3-phosphate to cytochrome bo oxidase electron transfer: 2, 2
- L-idonate degradation: 2, 1
- Fluorobenzoate degradation: 2, 1
- Carbon fixation pathways in prokaryotes: 2, 5
- Cyanoamino acid metabolism: 2, 5
- catechol degradation to beta-ketoadipate: 2, 2
- Arachidonic acid metabolism: 2, 3
- Ether lipid metabolism: 2, 1
- D-Arginine and D-ornithine metabolism: 2, 3
- superpathway of chorismate metabolism: 2, 3
- Lipid A-core biosynthesis (E. coli K-12): 2, 1
- adenosylcobalamin biosynthesis II (aerobic): 2, 3
- D-Alanine metabolism: 2, 2
- Toluene degradation: 2, 6
- aerobic respiration I (cytochrome c): 2, 6
- long-chain fatty acid activation: 2, 4
- Drug metabolism - other enzymes: 2, 2
- Biosynthesis of siderophore group nonribosomal peptides: 1, 3
- superpathway of purines degradation in plants: 1, 1
- (aminomethyl)phosphonate degradation: 1, 1
- Sphingolipid metabolism: 1, 1
- kievitone detoxification: 1, 2
- anaerobic aromatic compound degradation (Thauera aromatica): 1, 1
- pyruvate fermentation to opines: 1, 1
- Flavonoid biosynthesis: 1, 2
- Monoterpenoid biosynthesis: 1, 1
- fructan biosynthesis: 1, 2
- Steroid hormone biosynthesis: 1, 1
- glycerol degradation I: 1, 1
- citrate lyase activation: 1, 1
- superpathway of phospholipid biosynthesis I (bacteria): 1, 1
- Clavulanic acid biosynthesis: 1, 1
- acetyl-CoA fermentation to butanoate II: 1, 1
- Bisphenol degradation: 1, 1
- Lipoic acid metabolism: 1, 1
- Indole alkaloid biosynthesis: 1, 2
- superoxide radicals degradation: 1, 2
- choline-O-sulfate degradation: 1, 1
- TCA cycle VII (acetate-producers): 1, 2
- Flavone and flavonol biosynthesis: 1, 2
- rubber biosynthesis: 1, 1
- sophoraflavanone G biosynthesis: 1, 1
- formaldehyde oxidation II (glutathione-dependent): 1, 1
- superpathway of phospholipid biosynthesis II (plants): 1, 1
- ATP biosynthesis: 1, 6
- Stilbenoid, diarylheptanoid and gingerol biosynthesis: 1, 1
- Isoflavonoid biosynthesis: 1, 1
- L-carnitine degradation II: 1, 1
- superpathway of methylglyoxal degradation: 1, 2
- acetoin degradation: 1, 3
- L-carnitine degradation I: 1, 1
- Selenocompound metabolism: 1, 1
- Metabolism of xenobiotics by cytochrome P450: 1, 5
- Glycosphingolipid biosynthesis - ganglio series: 1, 1
- pyruvate fermentation to hexanol (engineered): 1, 2
- L-lysine biosynthesis V: 1, 1
- L-valine degradation I: 1, 1
- Sesquiterpenoid and triterpenoid biosynthesis: 1, 1
- Atrazine degradation: 1, 2
- superpathway of cytosolic glycolysis (plants), pyruvate dehydrogenase and TCA cycle: 1, 4
- Styrene degradation: 1, 3
- Polyketide sugar unit biosynthesis: 1, 2
- L-cysteine degradation III: 1, 1
- pentose phosphate pathway (oxidative branch) I: 1, 2
- beta-alanine biosynthesis II: 1, 2
- 2'-deoxymugineic acid phytosiderophore biosynthesis: 1, 2
- superpathway of branched chain amino acid biosynthesis: 1, 0
- superpathway of (Kdo)2-lipid A biosynthesis: 1, 0

Biomass reaction GramNegativeBiomass auto biomass: 0.0841036 CTP + 0.00309647 fe3 + 35.5403 H2O + 0.00309647 Riboflavin + 0.00309647 Heme + 0.184355 L-Proline + 0.00309647 FAD + 0.010648 phosphatidylethanolamine dioctadecanoyl + 0.00309647 Ca2+ + 0.0761465 L-Cysteine + Protein biosynthesis + 0.0792636 L-Histidine + 0.200831 L-Asparagine + 0.375389 L-Leucine + 0.00309647 Spermidine + 0.00309647 Cl- + 0.0250106 Peptidoglycan polymer (n subunits) + DNA replication + 0.00309647 Putrescine + 0.010648 Diisoheptadecanoylphosphatidylethanolamine + 0.0472019 L-Tryptophan + 0.00309647 NAD + 0.241799 L-Isoleucine + 0.0210914 dCTP + 0.00309647 5-Methyltetrahydrofolate + 0.00309647 CoA + 0.00309647 GSH + 0.219088 L-Glutamine + 0.135407 GTP + 0.00309647 Sulfate + 0.0250106 Bactoprenyl diphosphate + 0.0908319 UTP + 0.010648 Anteisoheptadecanoylcardiolipin (B. subtilis) + RNA transcription + 0.00309647 Mg + 0.00309647 Ubiquinone-8 + 0.00309647 K+ + 0.120677 L-Tyrosine + 0.00309647 Tetrahydrofolate + 0.010648 Dianteisoheptadecanoylphosphatidylethanolamine + 0.50987 Glycine + 0.00309647 NADP + 0.010648 Diisoheptadecanoylphosphatidylglycerol + 0.010648 Dianteisoheptadecanoylphosphatidylglycerol + 0.010648 Isoheptadecanoylcardiolipin (B. subtilis) + 0.00309647 Cu2+ + 0.00309647 Siroheme + 0.285438 L-Lysine + 0.0109447 dATP + 0.179456 L-Serine + 0.246697 L-Arginine + 0.0250106 core oligosaccharide lipid A + 0.211073 L-Threonine + 0.00309647 Co2+ + 0.00309647 Zn2+ + 0.0109447 TTP + 0.00309647 ACP + 0.154519 L-Phenylalanine + 0.427934 L-Alanine + 40.1102 ATP + 0.00309647 TPP + 0.010648 Stearoylcardiolipin (B. subtilis) + 0.00309647 2-Demethylmenaquinone 8 + 0.352233 L-Valine + 0.00309647 Menaquinone 8 + 0.00309647 Pyridoxal phosphate + 0.127801 L-Methionine + 0.00309647 Fe2+ + 0.010648 Phosphatidylglycerol dioctadecanoyl + 0.200831 L-Aspartate + 0.00309647 Calomide + 0.0210914 dGTP + 0.00309647 10-Formyltetrahydrofolate + 0.219088 L-Glutamate + 0.00309647 S-Adenosyl-L-methionine + 0.00309647 Mn2+ => Biomass + 40 H+ + 0.00309647 apo-ACP + 40 ADP + 0.00309647 Cobinamide + 39.9969 Phosphate + 0.48459 PPi + 0.0250106 Peptidoglycan polymer (n-1 subunits) + 0.00309647 Dimethylbenzimidazole